Fragaria_vesca_SEED_model (dengxiao01/model_contorl), a genome-scale metabolic model of Fragaria vesca: subsystems with one or two reactions
The model file names no subsystems; reactions are grouped by the subsystem or pathway that their identifiers have in BiGG, VMH, KEGG or MetaCyc, so a group may be only a fragment of its pathway.

pyruvate fermentation to ethanol II
1. pyruvate carboxy lyase acetaldehyde forming (rxn00168_c0), EC 4.1.1.1
   Pyruvate + H+ => CO2 + Acetaldehyde  (cytosol_0)
   Genes: mrna13476.1-v1.0-hybrid or mrna07945.1-v1.0-hybrid or mrna29815.1-v1.0-hybrid

Fatty Acid Degradation
1. Acetyl-CoA:acetyl-CoA C-acetyltransferase (rxn00178_c0), EC 2.3.1.9
   2 Acetyl-CoA <=> CoA + Acetoacetyl-CoA  (cytosol_0)
   Genes: mrna15533.1-v1.0-hybrid or mrna29891.1-v1.0-hybrid
2. Acetyl-CoA:acetyl-CoA C-acetyltransferase (rxn00178_x0), EC 2.3.1.9
   2 Acetyl-CoA <=> CoA + Acetoacetyl-CoA  (peroxisome_0)
   Genes: mrna15533.1-v1.0-hybrid or mrna29891.1-v1.0-hybrid

superpathway of chorismate metabolism
1. GTP 7,8-8,9-dihydrolase (rxn00299_c0), EC 3.5.4.16
   H2O + GTP => Formate + H+ + 7,8-Dihydroneopterin 3'-triphosphate  (cytosol_0)
   Genes: mrna17412.1-v1.0-hybrid

S-methyl-L-methionine cycle
1. S-Adenosyl-L-methionine:L-methionine S-methyltransferase (rxn00451_c0), EC 2.1.1.12
   S-Adenosyl-L-methionine + L-Methionine <=> S-Adenosyl-homocysteine + S-Methyl-L-methionine  (cytosol_0)
   Genes: mrna29111.1-v1.0-hybrid

Glycerophospholipid metabolism
1. sn-Glycerol-3-phosphate:NAD+ 2-oxidoreductase (rxn00611_c0), EC 1.1.1.8, 1.1.1.94
   NAD + Glycerol-3-phosphate <=> NADH + H+ + Glycerone-phosphate  (cytosol_0)
   Genes: mrna27988.1-v1.0-hybrid or mrna14447.1-v1.0-hybrid or mrna21361.1-v1.0-hybrid or mrna14411.1-v1.0-hybrid
2. sn-Glycerol-3-phosphate:NAD+ 2-oxidoreductase (rxn00611_d0), EC 1.1.1.8, 1.1.1.94
   NAD + Glycerol-3-phosphate <=> NADH + H+ + Glycerone-phosphate  (stroma_0)
   Genes: mrna27988.1-v1.0-hybrid or mrna14447.1-v1.0-hybrid or mrna21361.1-v1.0-hybrid or mrna14411.1-v1.0-hybrid

Fatty acid elongation
1. Palmitoyl-CoA hydrolase (rxn00943_x0), EC 3.1.2.2, 3.1.2.22
   H2O + Palmitoyl-CoA => CoA + H+ + Palmitate  (peroxisome_0)
   Genes: unknown gene

Amino sugar and nucleotide sugar metabolism
1. UDP D glucuronate carboxy lyase UDP D apiose forming (rxn01009_c0), EC 4.1.1.-
   H+ + UDPglucuronate => CO2 + UDP-apiose  (cytosol_0)
   Genes: mrna14468.1-v1.0-hybrid
2. UTP:1-Phospho-alpha-D-galacturonate uridylyltransferase (rxn01909_c0), EC 2.7.7.-
   PPi + UDPgalacturonate <=> UTP + D-Galacturonate 1-phosphate  (cytosol_0)
   Genes: mrna19994.1-v1.0-hybrid or mrna10960.1-v1.0-hybrid

N-glucosylnicotinate metabolism
1. UDPglucose:nicotinate N-glucosyltransferase (rxn01263_c0), EC 2.4.1.196
   UDP-glucose + H+ + Niacin <=> UDP + N-Glucosylnicotinate  (cytosol_0)
   Genes: unknown gene

Synthesis and degradation of ketone bodies
1. acetyl CoA acetoacetyl CoA C acetyltransferase thioester hydrolysing carboxymethyl forming (rxn01454_c0), EC 2.3.3.10, 4.1.3.5
   H2O + Acetyl-CoA + Acetoacetyl-CoA => CoA + H+ + HMG-CoA  (cytosol_0)
   Genes: unknown gene

Tyrosine metabolism
1. 3 4 Dihydroxy L phenylalanine oxygen 4 5 oxidoreductase recyclizing (rxn01494_c0), EC 1.13.11.-, 1.13.11.29
   O2 + L-Dopa => H+ + 4-(L-Alanin-3-yl)-2-hydroxy-cis,cis-muconate 6-semialdehyde  (cytosol_0)
   Genes: mrna17851.1-v1.0-hybrid

L-lysine biosynthesis I
1. L Aspartate 4 semialdehyde hydro lyase adding pyruvate and cyclizing d0 (rxn01644_d0), EC 4.2.1.52
   Pyruvate + L-Aspartate4-semialdehyde => 2 H2O + H+ + Dihydrodipicolinate  (stroma_0)
   Genes: mrna19393.1-v1.0-hybrid

beta-Alanine metabolism
1. Pantoate beta alanine ligase AMP forming (rxn01791_c0), EC 6.3.2.1
   ATP + beta-Alanine + Pantoate => PPi + AMP + 2 H+ + PAN  (cytosol_0)
   Genes: mrna17530.1-v1.0-hybrid

ATP biosynthesis
1. F1 ATPase j0 (rxn08173_j0), EC 3.6.3.14, 7.1.2.2
   ADP [mitochondria_0] + Phosphate [mitochondria_0] + 4 H+ [mitochondria_IMMem_0] => H2O [mitochondria_0] + ATP [mitochondria_0] + 3 H+ [mitochondria_0]
   Genes: (mrna09423.1-v1.0-hybrid or mrna03627.1-v1.0-hybrid) or mrna26083.1-v1.0-hybrid

superpathway of histidine, purine, and pyrimidine biosynthesis
1. S dihydroorotate quinone oxidoreductase m0 (rxn08335_m0), EC 1.3.3.1, 1.3.5.2
   S-Dihydroorotate + Ubiquinone-8 => Orotate + Ubiquinol-8  (mitochondria_0)
   Genes: mrna29660.1-v1.0-hybrid

sporopollenin precursors biosynthesis
1. lauroyl CoA hydrolase x0 (rxn08440_x0), EC 3.1.2.2
   H2O + Lauroyl-CoA => CoA + H+ + ddca  (peroxisome_0)
   Genes: unknown gene

Biosynthesis of unsaturated fatty acids
1. Stearoyl CoA hydrolase x0 (rxn08444_x0), EC 3.1.2.2
   H2O + strcoa => CoA + H+ + ocdca  (peroxisome_0)
   Genes: unknown gene

glycerol-3-phosphate to cytochrome bo oxidase electron transfer
1. sn glycerol 3 phosphate ubiquinone 8 oxidoreductase m0 (rxn08556_m0), EC 1.1.5.3, 1.1.99.5
   Glycerol-3-phosphate + Ubiquinone-8 => Glycerone-phosphate + Ubiquinol-8  (mitochondria_0)
   Genes: mrna23468.1-v1.0-hybrid

L-methionine salvage from L-homocysteine
1. S methylmethionine homocysteine transmethylase (rxn08703_c0), EC 2.1.1.10
   Homocysteine + S-Methyl-L-methionine => 2 L-Methionine + H+  (cytosol_0)
   Genes: mrna29971.1-v1.0-hybrid or mrna03745.1-v1.0-hybrid

aerobic respiration I (cytochrome c)
1. fumarate reductase complex ie FRD involved in anaerobic respiration repressed in aerobic respiration m0 (rxn09272_m0), EC 1.3.5.1, 1.3.99.1
   Succinate + Ubiquinone-8 => Fumarate + Ubiquinol-8  (mitochondria_0)
   Genes: mrna14782.1-v1.0-hybrid or mrna09477.1-v1.0-hybrid

Galactose metabolism
1. ATP:D-galactose 1-phosphotransferase (rxn15121_m0), EC 2.7.1.6
   ATP + alpha-D-Galactose => ADP + H+ + D-Galactose 1-phosphate  (mitochondria_0)
   Genes: mrna25718.1-v1.0-hybrid or mrna11313.1-v1.0-hybrid
2. Galactowaldenase (rxn37863_c0), EC 5.1.3.2
   UDP-galactose => UDP-glucose  (cytosol_0)
   Genes: mrna32417.1-v1.0-hybrid or mrna32119.1-v1.0-hybrid

Ascorbate and aldarate metabolism
1. myo Inositol oxygen oxidoreductase (rxn15151_c0), EC 1.13.99.1
   O2 + L-Inositol => H2O + H+ + beta-D-Glucuronic acid  (cytosol_0)
   Genes: mrna22904.1-v1.0-hybrid or mrna11353.1-v1.0-hybrid or mrna32407.1-v1.0-hybrid or mrna10666.1-v1.0-hybrid
2. myo Inositol oxygen oxidoreductase n0 (rxn15151_n0), EC 1.13.99.1
   O2 + L-Inositol => H2O + H+ + beta-D-Glucuronic acid  (nucleus_0)
   Genes: mrna22904.1-v1.0-hybrid or mrna11353.1-v1.0-hybrid or mrna32407.1-v1.0-hybrid or mrna10666.1-v1.0-hybrid

Fructose and mannose metabolism
1. diphosphate beta D fructose 6 phosphate 1 phosphotransferase (rxn15298_c0), EC 2.7.1.90
   PPi + 6-O-phosphonato-beta-D-fructofuranose <=> Phosphate + H+ + 1,6-di-O-phosphonato-beta-D-fructofuranose  (cytosol_0)
   Genes: mrna29165.1-v1.0-hybrid or mrna19511.1-v1.0-hybrid or mrna01236.1-v1.0-hybrid
2. diphosphate beta D fructose 6 phosphate 1 phosphotransferase d0 (rxn15298_d0), EC 2.7.1.90
   PPi + 6-O-phosphonato-beta-D-fructofuranose <=> Phosphate + H+ + 1,6-di-O-phosphonato-beta-D-fructofuranose  (stroma_0)
   Genes: mrna29165.1-v1.0-hybrid or mrna19511.1-v1.0-hybrid or mrna01236.1-v1.0-hybrid

biotin biosynthesis I
1. biotin synthase (rxn17731_c0), EC 2.8.1.6
   2 S-Adenosyl-L-methionine + L-Cysteine + Dethiobiotin => L-Alanine + 2 L-Methionine + BIOT + 2 5'-Deoxyadenosine  (cytosol_0)
   Genes: mrna05598.1-v1.0-hybrid
2. biotin synthase m0 (rxn17731_m0), EC 2.8.1.6
   2 S-Adenosyl-L-methionine + L-Cysteine + Dethiobiotin => L-Alanine + 2 L-Methionine + BIOT + 2 5'-Deoxyadenosine  (mitochondria_0)
   Genes: mrna11848.1-v1.0-hybrid or mrna22398.1-v1.0-hybrid or mrna05598.1-v1.0-hybrid

superpathway of cytosolic glycolysis (plants), pyruvate dehydrogenase and TCA cycle
1. 2-Oxoglutarate dehydrogenase complex (rxn17745_m0), EC 1.2.1.M9, 1.2.4.2, 1.8.1.4
   NAD + CoA + 2-Oxoglutarate <=> NADH + CO2 + Succinyl-CoA  (mitochondria_0)
   Genes: mrna05005.1-v1.0-hybrid or (mrna03335.1-v1.0-hybrid or mrna23955.1-v1.0-hybrid) or (mrna26661.1-v1.0-hybrid or mrna26674.1-v1.0-hybrid or mrna26673.1-v1.0-hybrid)

superpathway of purine nucleotides de novo biosynthesis II
1. ADPREDUCT-RXN (rxn19077_c0), EC 1.17.4.1
   ADP + 2 H+ + Red-Thioredoxin => H2O + dADP + Ox-Thioredoxin  (cytosol_0)
   Genes: mrna17864.1-v1.0-hybrid or (mrna25863.1-v1.0-hybrid or mrna06066.1-v1.0-hybrid)
2. GDPREDUCT-RXN (rxn19771_c0), EC 1.17.4.1
   GDP + 2 H+ + Red-Thioredoxin => H2O + dGDP + Ox-Thioredoxin  (cytosol_0)
   Genes: mrna17864.1-v1.0-hybrid or (mrna25863.1-v1.0-hybrid or mrna06066.1-v1.0-hybrid)

pyrimidine deoxyribonucleotides de novo biosynthesis III
1. CDPREDUCT-RXN (rxn19277_c0), EC 1.17.4.1
   2 H+ + CDP + Red-Thioredoxin => H2O + dCDP + Ox-Thioredoxin  (cytosol_0)
   Genes: mrna17864.1-v1.0-hybrid or (mrna25863.1-v1.0-hybrid or mrna06066.1-v1.0-hybrid)
2. UDPREDUCT-RXN (rxn27415_c0), EC 1.17.4.1
   UDP + 2 H+ + Red-Thioredoxin => H2O + dUDP + Ox-Thioredoxin  (cytosol_0)
   Genes: mrna17864.1-v1.0-hybrid or (mrna25863.1-v1.0-hybrid or mrna06066.1-v1.0-hybrid)

L-methionine biosynthesis II (plants)
1. CYSPH-RXN (rxn19343_c0), EC 2.5.1.-
   L-Cysteine + O-Phospho-L-homoserine <=> Phosphate + (2R)-2-azaniumyl-4-{[(2R)-2-azaniumyl-2-carboxylatoethyl]sulfanyl}butanoate  (cytosol_0)
   Genes: mrna04420.1-v1.0-hybrid
2. CYSPH-RXN (rxn19343_d0), EC 2.5.1.-
   L-Cysteine + O-Phospho-L-homoserine <=> Phosphate + (2R)-2-azaniumyl-4-{[(2R)-2-azaniumyl-2-carboxylatoethyl]sulfanyl}butanoate  (stroma_0)
   Genes: mrna04420.1-v1.0-hybrid

nitrate reduction II (assimilatory)
1. ferredoxin nitrite reductase d0 (rxn19701_d0), EC 1.7.7.1
   8 H+ + Nitrite + 6 Reduced-ferredoxins => 2 H2O + NH3 + 6 Oxidized-ferredoxins  (stroma_0)
   Genes: mrna28260.1-v1.0-hybrid

superpathway of ammonia assimilation (plants)
1. ferredoxin dependent glutamate synthase d0 (rxn19828_d0), EC 1.4.7.1
   2 L-Glutamate + 2 Oxidized-ferredoxins <=> 2-Oxoglutarate + L-Glutamine + 2 H+ + 2 Reduced-ferredoxins  (stroma_0)
   Genes: mrna21578.1-v1.0-hybrid
2. ferredoxin dependent glutamate synthase m0 (rxn19828_m0), EC 1.4.7.1
   2 L-Glutamate + 2 Oxidized-ferredoxins <=> 2-Oxoglutarate + L-Glutamine + 2 H+ + 2 Reduced-ferredoxins  (mitochondria_0)
   Genes: mrna21578.1-v1.0-hybrid

mannitol degradation II
1. mannokinase_m0 (rxn20176_m0), EC 2.7.1.7
   ATP + MANNOSE => ADP + H+ + D-mannose-6-phosphate  (mitochondria_0)
   Genes: mrna25718.1-v1.0-hybrid or mrna11313.1-v1.0-hybrid

mixed acid fermentation
1. phosphate oxaloacetate carboxy lyase phosphorylating (rxn20508_c0), EC 4.1.1.31
   Phosphate + Oxaloacetate <=> Phosphoenolpyruvate + H2CO3  (cytosol_0)
   Genes: mrna17665.1-v1.0-hybrid or mrna04466.1-v1.0-hybrid or mrna27245.1-v1.0-hybrid or mrna23059.1-v1.0-hybrid or mrna11590.1-v1.0-hybrid

pyridoxal 5'-phosphate biosynthesis II
1. pyridoxal 5 phosphate synthase glutamine hydrolyzing (rxn21635_c0), EC 4.3.3.6
   L-Glutamine + ribose-5-phosphate + Glyceraldehyde3-phosphate => 3 H2O + Phosphate + Pyridoxal phosphate + L-Glutamate + H+  (cytosol_0)
   Genes: mrna07903.1-v1.0-hybrid or mrna18342.1-v1.0-hybrid
2. pyridoxal 5 phosphate synthase glutamine hydrolyzing n0 (rxn21635_n0), EC 4.3.3.6
   L-Glutamine + ribose-5-phosphate + Glyceraldehyde3-phosphate => 3 H2O + Phosphate + Pyridoxal phosphate + L-Glutamate + H+  (nucleus_0)
   Genes: mrna07903.1-v1.0-hybrid or mrna18342.1-v1.0-hybrid

plastoquinol-9 biosynthesis I
1. RXN-2762 (rxn23805_d0), EC 2.1.1.-
   S-Adenosyl-L-methionine + 2-Methyl-6-solanyl-1,4-benzoquinol => S-Adenosyl-homocysteine + H+ + Plastoquinol-9  (stroma_0)
   Genes: mrna29039.1-v1.0-hybrid or mrna20272.1-v1.0-hybrid

UDP-beta-L-arabinose biosynthesis II (from beta-L-arabinose)
1. RXN-7401 (rxn24286_c0), EC 2.7.7.37
   UTP + beta-L-Arabinose 1-phosphate <=> PPi + UDP-L-ARABINOSE  (cytosol_0)
   Genes: mrna19994.1-v1.0-hybrid or mrna10960.1-v1.0-hybrid

phylloquinol biosynthesis
1. RXN-7568 (rxn24310_d0), EC 2.5.1.-
   2 H+ + 1-4-Dihydroxy-2-naphthoate + Phytyl diphosphate => CO2 + PPi + 2-[(2E,7R,11R)-3,7,11,15-tetramethylhexadec-2-en-1-yl]naphthalene-1,4-diol  (stroma_0)
   Genes: unknown gene
2. RXN-7569 (rxn24312_d0), EC 2.1.1.329
   S-Adenosyl-L-methionine + 2-[(2E,7R,11R)-3,7,11,15-tetramethylhexadec-2-en-1-yl]naphthalene-1,4-diol => S-Adenosyl-homocysteine + 3 H+ + Phytonadiol  (stroma_0)
   Genes: mrna03605.1-v1.0-hybrid

luteolin biosynthesis
1. RXN-7652 (rxn24348_c0), EC 1.14.13.21
   NADPH + O2 + H+ + 4',5,7-trihydroxyflavan-4-one => H2O + NADP + Eriodictyol  (cytosol_0)
   Genes: mrna25801.1-v1.0-hybrid

pyridine nucleotide cycling (plants)
1. RXN-8442 (rxn24928_c0), EC 2.4.2.-
   H+ + Niacin + D-ribulose 1-phosphate <=> Phosphate + Nicotinate D-ribonucleoside  (cytosol_0)
   Genes: mrna23819.1-v1.0-hybrid

cutin biosynthesis
1. RXN-9802 (rxn25847_c0), EC 1.1.1.-
   NADP + 16-Hydroxypalmitate <=> NADPH + H+ + 16-Oxo-palmitate  (cytosol_0)
   Genes: mrna23054.1-v1.0-hybrid
2. RXN-9803 (rxn25848_c0), EC 1.2.1.-
   H2O + NADP + 16-Oxo-palmitate <=> NADPH + 2 H+ + 1,16-hexadecanedioate  (cytosol_0)
   Genes: unknown gene

methylerythritol phosphate pathway II
1. E 4 hydroxy 3 methylbut 2 enyl diphosphate synthase d0 (rxn26477_d0), EC 1.17.7.1
   2 H+ + 2-C-methyl-D-erythritol2-4-cyclodiphosphate + 2 Reduced-ferredoxins => H2O + 1-Hydroxy-2-methyl-2-butenyl 4-diphosphate + 2 Oxidized-ferredoxins  (stroma_0)
   Genes: mrna04974.1-v1.0-hybrid

thiazole biosynthesis III (eukaryotes)
1. RXNQT-4300 (rxn27029_d0)
   NAD + Glycine + L-Cysteine => 3 H2O + L-Alanine + Nicotinamide + 2-carboxylate-4-methyl-5-beta-(ethyl adenosine 5-diphosphate) thiazole  (stroma_0)
   Genes: (mrna03187.1-v1.0-hybrid or mrna25315.1-v1.0-hybrid) or (mrna03187.1-v1.0-hybrid or mrna25315.1-v1.0-hybrid)
2. RXNQT-4301 (rxn27030_d0)
   H2O + 2-carboxylate-4-methyl-5-beta-(ethyl adenosine 5-diphosphate) thiazole => CO2 + AMP + H+ + 4-Methyl-5--2-phosphoethyl-thiazole  (stroma_0)
   Genes: (mrna03187.1-v1.0-hybrid or mrna25315.1-v1.0-hybrid) or (mrna03187.1-v1.0-hybrid or mrna25315.1-v1.0-hybrid)

assimilatory sulfate reduction II
1. SULFITE-REDUCTASE-FERREDOXIN-RXN (rxn27266_c0), EC 1.8.7.1
   3 H2O + H2S + 6 Oxidized-ferredoxins <=> 6 H+ + Sulfite + 6 Reduced-ferredoxins  (cytosol_0)
   Genes: mrna14691.1-v1.0-hybrid
2. SULFITE-REDUCTASE-FERREDOXIN-RXN (rxn27266_d0), EC 1.8.7.1
   3 H2O + H2S + 6 Oxidized-ferredoxins <=> 6 H+ + Sulfite + 6 Reduced-ferredoxins  (stroma_0)
   Genes: mrna14691.1-v1.0-hybrid

ribose phosphorylation
1. deoxyribokinase (rxn37018_c0), EC 2.7.1.15
   ATP + beta-D-Ribofuranose => ADP + H+ + ribose-5-phosphate  (cytosol_0)
   Genes: unknown gene
2. deoxyribokinase_d0 (rxn37018_d0), EC 2.7.1.15
   ATP + beta-D-Ribofuranose => ADP + H+ + ribose-5-phosphate  (stroma_0)
   Genes: unknown gene

sucrose degradation II (sucrose synthase)
1. sucrose UDP glucosyltransferase (rxn37266_c0), EC 2.4.1.13
   UDP-glucose + FRUCTOSE <=> UDP + Sucrose  (cytosol_0)
   Genes: mrna12940.1-v1.0-hybrid or mrna07050.1-v1.0-hybrid or mrna11077.1-v1.0-hybrid or mrna31666.1-v1.0-hybrid
2. sucrose UDP glucosyltransferase d0 (rxn37266_d0), EC 2.4.1.13
   UDP-glucose + FRUCTOSE <=> UDP + Sucrose  (stroma_0)
   Genes: mrna12940.1-v1.0-hybrid or mrna07050.1-v1.0-hybrid or mrna11077.1-v1.0-hybrid or mrna31666.1-v1.0-hybrid

5'-deoxyadenosine degradation I
1. 5 deoxyadenosine phosphorylase (rxn39250_c0)
   Phosphate + H+ + 5'-Deoxyadenosine <=> Adenine + 5-Deoxyribose-1-phosphate  (cytosol_0)
   Genes: unknown gene